Glycine, serine and threonine metabolism in an organism or community that the file does not name
Subsystem of bin17.mdl (vicru93/Community-scale-metabolic-modelling-in-AD), a genome-scale metabolic model of an organism or community that the file does not name. It holds 25 reactions and 57 genes.
The model file names no subsystems; reactions are grouped by the subsystem or pathway that their identifiers have in BiGG, VMH, KEGG or MetaCyc, so a group may be only a fragment of its pathway.

1. ATP:L-aspartate 4-phosphotransferase (rxn00337_c0), EC 2.7.2.4
   ATP + L-Aspartate <-> ADP + 4-Phospho-L-aspartate  (cytosol)
   Genes: bin17.fa_assembly.RAST.CDS.832_mRNA and bin17.fa_assembly.RAST.CDS.832

2. L-Aspartate-4-semialdehyde:NADP+ oxidoreductase (phosphorylating) (rxn01643_c0), EC 1.2.1.11
   NADPH + H+ + 4-Phospho-L-aspartate -> NADP + Phosphate + L-Aspartate4-semialdehyde  (cytosol)
   Genes: bin17.fa_assembly.RAST.CDS.823_mRNA and bin17.fa_assembly.RAST.CDS.823

3. L-Homoserine:NAD+ oxidoreductase (rxn01301_c0), EC 1.1.1.3
   NAD + L-Homoserine <-> NADH + H+ + L-Aspartate4-semialdehyde  (cytosol)
   Genes: bin17.fa_assembly.RAST.CDS.271_mRNA and bin17.fa_assembly.RAST.CDS.2135_mRNA and bin17.fa_assembly.RAST.CDS.2045_mRNA and bin17.fa_assembly.RAST.CDS.271 and bin17.fa_assembly.RAST.CDS.2135 and bin17.fa_assembly.RAST.CDS.1528 and bin17.fa_assembly.RAST.CDS.1528_mRNA and bin17.fa_assembly.RAST.CDS.2045

4. L-Homoserine:NADP+ oxidoreductase (rxn01302_c0), EC 1.1.1.3
   NADP + L-Homoserine <-> NADPH + H+ + L-Aspartate4-semialdehyde  (cytosol)
   Genes: bin17.fa_assembly.RAST.CDS.271_mRNA and bin17.fa_assembly.RAST.CDS.2135_mRNA and bin17.fa_assembly.RAST.CDS.2045_mRNA and bin17.fa_assembly.RAST.CDS.271 and bin17.fa_assembly.RAST.CDS.2135 and bin17.fa_assembly.RAST.CDS.1528 and bin17.fa_assembly.RAST.CDS.1528_mRNA and bin17.fa_assembly.RAST.CDS.2045

5. ATP:(R)-glycerate 3-phosphotransferase (rxn01102_c0), EC 2.7.1.31
   ATP + Glycerate -> ADP + H+ + 3-Phosphoglycerate  (cytosol)
   Genes: bin17.fa_assembly.RAST.CDS.270 and bin17.fa_assembly.RAST.CDS.270_mRNA

6. 3-Phospho-D-glycerate:NAD+ 2-oxidoreductase (rxn01101_c0), EC 1.1.1.95
   NAD + 3-Phosphoglycerate <-> NADH + H+ + 3-Phosphonooxypyruvate  (cytosol)
   Genes: bin17.fa_assembly.RAST.CDS.166 and bin17.fa_assembly.RAST.CDS.607_mRNA and bin17.fa_assembly.RAST.CDS.106 and bin17.fa_assembly.RAST.CDS.607 and bin17.fa_assembly.RAST.CDS.166_mRNA and bin17.fa_assembly.RAST.CDS.303_mRNA and bin17.fa_assembly.RAST.CDS.106_mRNA and bin17.fa_assembly.RAST.CDS.303

7. Sarcosine:oxygen oxidoreductase (demethylating) (rxn00433_c0), EC 1.5.3.1
   H2O + O2 + Sarcosine -> H2O2 + Glycine + Formaldehyde  (cytosol)
   Genes: bin17.fa_assembly.RAST.CDS.479_mRNA and bin17.fa_assembly.RAST.CDS.479

8. 5,10-Methylenetetrahydrofolate:glycine hydroxymethyltransferase (rxn00692_c0), EC 2.1.2.1
   H2O + Glycine + 5-10-Methylenetetrahydrofolate <-> L-Serine + Tetrahydrofolate  (cytosol)
   Genes: bin17.fa_assembly.RAST.CDS.1728 and bin17.fa_assembly.RAST.CDS.1728_mRNA

9. L-serine ammonia-lyase (rxn00165_c0), EC 4.3.1.17, 4.3.1.19
   L-Serine -> NH3 + Pyruvate  (cytosol)
   Genes: bin17.fa_assembly.RAST.CDS.1297

10. L-Serine:pyruvate aminotransferase (rxn00422_c0), EC 2.6.1.51
   Pyruvate + L-Serine <-> L-Alanine + Hydroxypyruvate  (cytosol)
   Genes: bin17.fa_assembly.RAST.CDS.1442 and bin17.fa_assembly.RAST.CDS.1442_mRNA

11. L-Serine:glyoxylate aminotransferase (rxn00424_c0), EC 2.6.1.45
   Glyoxalate + L-Serine <-> Glycine + Hydroxypyruvate  (cytosol)
   Genes: bin17.fa_assembly.RAST.CDS.896_mRNA and bin17.fa_assembly.RAST.CDS.896

12. glycine:lipoylprotein oxidoreductase (decarboxylating and acceptor-aminomethylating) (rxn06377_c0), EC 1.4.4.2
   Glycine + H+ + Lipoylprotein -> CO2 + S-Aminomethyldihydrolipoylprotein  (cytosol)
   Genes: (bin17.fa_assembly.RAST.CDS.112 and bin17.fa_assembly.RAST.CDS.112_mRNA) or (bin17.fa_assembly.RAST.CDS.113_mRNA and bin17.fa_assembly.RAST.CDS.113)

13. S-aminomethyldihydrolipoylprotein:(6S)-tetrahydrofolate aminomethyltransferase (ammonia-forming) (rxn06600_c0), EC 2.1.2.10
   Tetrahydrofolate + S-Aminomethyldihydrolipoylprotein -> NH3 + 5-10-Methylenetetrahydrofolate + Dihydrolipolprotein  (cytosol)
   Genes: bin17.fa_assembly.RAST.CDS.115_mRNA and bin17.fa_assembly.RAST.CDS.114_mRNA and bin17.fa_assembly.RAST.CDS.115 and bin17.fa_assembly.RAST.CDS.114

14. dihydrolipoylprotein:NAD+ oxidoreductase (rxn06493_c0), EC 1.8.1.4
   NAD + Dihydrolipolprotein <-> NADH + H+ + Lipoylprotein  (cytosol)
   Genes: bin17.fa_assembly.RAST.CDS.1244 and bin17.fa_assembly.RAST.CDS.1244_mRNA

15. L-threonine acetaldehyde-lyase (glycine-forming) (rxn00541_c0), EC 4.1.2.5
   L-Threonine <-> Glycine + Acetaldehyde  (cytosol)
   Genes: bin17.fa_assembly.RAST.CDS.1091 and bin17.fa_assembly.RAST.CDS.1091_mRNA

16. L-Allothreonine acetaldehyde-lyase (rxn04142_c0), EC 4.1.2.5, 4.1.2.49, 4.1.2.48
   L-Allothreonine <-> Glycine + Acetaldehyde  (cytosol)
   Genes: bin17.fa_assembly.RAST.CDS.1091 and bin17.fa_assembly.RAST.CDS.1091_mRNA

17. Acetyl-CoA:glycine C-acetyltransferase (rxn00274_c0), EC 2.3.1.29
   Acetyl-CoA + Glycine -> CoA + L-2-Amino-acetoacetate  (cytosol)
   Genes: bin17.fa_assembly.RAST.CDS.1189_mRNA and bin17.fa_assembly.RAST.CDS.1189

18. L-Threonine:NAD+ oxidoreductase (rxn01068_c0), EC 1.1.1.103
   NAD + L-Threonine <-> NADH + H+ + L-2-Amino-acetoacetate  (cytosol)
   Genes: bin17.fa_assembly.RAST.CDS.444

19. Succinyl-CoA:glycine C-succinyl-transferase(decarboxylating) (rxn00599_c0), EC 2.3.1.37
   Glycine + H+ + Succinyl-CoA -> CoA + CO2 + 5-Aminolevulinate  (cytosol)

20. L-serine hydro-lyase [adding 1-C-(indol-3-yl)glycerol 3-phosphate; L-tryptophan and glyceraldehyde-3-phosphate-forming] (rxn01964_c0), EC 4.2.1.20
   L-Serine + Indoleglycerol phosphate -> H2O + L-Tryptophan + Glyceraldehyde3-phosphate  (cytosol)
   Genes: bin17.fa_assembly.RAST.CDS.1561_mRNA and bin17.fa_assembly.RAST.CDS.1561

21. ATP:L-homoserine O-phosphotransferase (rxn01300_c0), EC 2.7.1.39
   ATP + L-Homoserine -> ADP + H+ + O-Phospho-L-homoserine  (cytosol)
   Genes: bin17.fa_assembly.RAST.CDS.37_mRNA and bin17.fa_assembly.RAST.CDS.37

22. O-phospho-L-homoserine phosphate-lyase (adding water;L-threonine-forming) (rxn01069_c0), EC 4.2.99.2, 4.2.3.1
   H2O + O-Phospho-L-homoserine -> Phosphate + L-Threonine  (cytosol)
   Genes: bin17.fa_assembly.RAST.CDS.36_mRNA and bin17.fa_assembly.RAST.CDS.36

23. L-threonine ammonia-lyase (2-oxobutanoate-forming) (rxn00737_c0), EC 4.3.1.19
   L-Threonine -> NH3 + 2-Oxobutyrate  (cytosol)
   Genes: bin17.fa_assembly.RAST.CDS.1297

24. D-serine ammonia-lyase (rxn00166_c0), EC 4.3.1.18
   D-Serine -> NH3 + Pyruvate  (cytosol)
   Genes: bin17.fa_assembly.RAST.CDS.1055 and bin17.fa_assembly.RAST.CDS.1055_mRNA

25. choline dehydrogenase (rxn10770_c0), EC 1.1.1.1
   NAD + Choline <-> NADH + H+ + Betaine aldehyde  (cytosol)
   Genes: bin17.fa_assembly.RAST.CDS.2238_mRNA and bin17.fa_assembly.RAST.CDS.1238 and bin17.fa_assembly.RAST.CDS.2238